2702.165 (emmamglass/bacterialvaginosis_interactions), a genome-scale metabolic model of Gardnerella vaginalis: subsystems with one or two reactions
The model file names no subsystems; reactions are grouped by the subsystem or pathway that their identifiers have in BiGG, VMH, KEGG or MetaCyc, so a group may be only a fragment of its pathway.
Identifiers like coa:DR71_1499 are KEGG genes, often of other species, which seem to stand in for this genome's matching genes.

D-Alanine metabolism
1. ALAR (rxn38030_c), EC 5.1.1.1
   L-Alanine <=> D-Alanine  (cytosol)
   Genes: coa:DR71_1499 or rrs:RoseRS_2559 or gvg:HMPREF0421_20911
2. ALAALAr (rxn38070_c), EC 6.3.2.4
   ATP + 2 D-Alanine => ADP + Phosphate + H+ + Ala-Ala  (cytosol)
   Genes: gvg:HMPREF0421_20313

Pentose and glucuronate interconversions
1. GALU (rxn38117_c), EC 2.7.7.9
   UTP + Glucose-1-phosphate <=> UDP-glucose + PPi  (cytosol)
   Genes: gvh:HMPREF9231_0746
2. 2-Dehydro-3-Deoxy-D-Pentonate Glycolaldehyde-Lyase (Pyruvate-Forming) (rxn01306_c), EC 4.1.2.28
   2-Dehydro-3-deoxy-D-xylonate <=> Pyruvate + Glycolaldehyde  (cytosol)
   Genes: est:DN752_12410 or gvh:HMPREF9231_0874

Citrate cycle (TCA cycle)
1. Complex_II (rxn30643_c), EC 1.3.5.1
   Succinate + Q <=> Fumarate + QH2  (cytosol)
   Genes: gvh:HMPREF9231_0611 or gvg:HMPREF0421_20564
2. Fumarate Hydratase (rxn33856_c), EC 4.2.1.2
   L-Malate <=> H2O + Fumarate  (cytosol)
   Genes: ccv:CCV52592_0433

Chloroalkane and chloroalkene degradation
1. cis-3-Chloro-2-propene-1-ol:NAD+ oxidoreductase (rxn14089_c), EC 1.1.1.1
   cis-3-Chloro-2-propene-1-ol + NAD <=> cis-3-Chloroallyl aldehyde + NADH + H+  (cytosol)
   Genes: gvh:HMPREF9231_0240 or gvg:HMPREF0421_20841
2. Reduced Ferredoxin:Acetylene Oxidoreductase (Atp-Hydrolysing) (rxn06926_c), EC 1.18.6.1
   Ethyne + H2O + ATP + H+ + Reducedferredoxin <=> Ethylene + ADP + Phosphate + Oxidizedferredoxin  (cytosol)
   Genes: mmob:F6R98_04795 or cyp:PCC8801_1785

Naphthalene degradation
1. Alcohol:Nad+ Oxidoreductase (rxn31891_c), EC 1.1.1.1
   (2-Naphthyl)methanol + NAD <=> 2-Naphthaldehyde + NADH + H+  (cytosol)
   Genes: gvh:HMPREF9231_0240 or gvg:HMPREF0421_20841
2. 1-Hydroxymethylnaphthalene:Nad+ Oxidoreductase (rxn04726_c), EC 1.1.1.1
   1-Naphthalenemethanol + NAD <=> 1-Naphthaldehyde + NADH + H+  (cytosol)
   Genes: gvh:HMPREF9231_0240 or gvg:HMPREF0421_20841

Fatty Acid Degradation
1. primary_alcohol:NAD+ oxidoreductase (rxn05871_c), EC 1.1.1.1, 1.1.1.71
   1-Alcohol + NAD <=> RCHO + NADH + H+  (cytosol)
   Genes: gvh:HMPREF9231_0240 or gvg:HMPREF0421_20841
2. Acetyl-Coa C-Acyltransferase, Putative / 3-Ketoacyl-Coa Thiolase, Putative (rxn31210_c), EC 2.3.1.9
   2 Acetyl-CoA <=> CoA + Acetoacetyl-CoA  (cytosol)
   Genes: gvh:HMPREF9231_0432

Butanoate metabolism
1. butanal dehydrogenase (rxn34627_c), EC 1.2.1.10, 1.2.1.57, 1.2.1.87
   Butanal + NAD + CoA <=> Butyryl-CoA + NADH + H+  (cytosol)
   Genes: gvh:HMPREF9231_0240
2. 4-Hydroxybutanoate:NAD+ oxidoreductase (rxn38972_c), EC 1.1.1.61, 1.2.1.16
   4-Oxobutanoate + NADH + H+ <=> 4-Hydroxybutanoate + NAD  (cytosol)
   Genes: gvh:HMPREF9231_0570

Aminoacyl-tRNA biosynthesis
1. Glu-Trna(Gln):L-Glutamine Amido-Ligase(Adp-Forming) (rxn10534_c), EC 6.3.5.7
   L-Glutamine + Glu-tRNA(Gln) + H2O + ATP <=> L-Glutamate + Gln-tRNA(Gln) + ADP + Phosphate + H+  (cytosol)
   Genes: gvg:HMPREF0421_20063 or gvg:HMPREF0421_20064 or gvg:HMPREF0421_20065
2. Asp-tRNA(Asn):L-glutamine amido-ligase (ADP-forming) (rxn11595_c), EC 6.3.5.6
   Asn-tRNA(Asn) + ADP + Phosphate + L-Glutamate + 2 H+ <=> Asp-tRNA(Asn) + H2O + ATP + L-Glutamine  (cytosol)
   Genes: gvg:HMPREF0421_20063 or gvg:HMPREF0421_20064 or gvg:HMPREF0421_20065

Glutathione metabolism
1. Cytosol Aminopeptidase (rxn31689_c), EC 3.4.11.1, 3.4.11.2, 3.4.11.23
   R-S-Cysteinylglycine + H2O <=> Glycine + R-S-Alanine  (cytosol)
   Genes: gvg:HMPREF0421_21190
2. L-cysteinylglycine dipeptidase (rxn32991_c), EC 3.4.11.1, 3.4.11.2, 3.4.11.23
   Cys-Gly + H2O <=> L-Cysteine + Glycine  (cytosol)
   Genes: gvg:HMPREF0421_21190

Tryptophan metabolism
1. Acetyl-CoA:aralkylamine N-acetyltransferase (rxn02084_c), EC 2.3.1.87
   Serotonin + Acetyl-CoA => N-Acetylserotonin + CoA + H+  (cytosol)
   Genes: sff:FOB90_08355
2. Indole Acetamide Hydrolase (rxn38702_c), EC 3.5.1.4
   Indole-3-acetamide + H2O => Indoleacetate + NH3  (cytosol)
   Genes: vei:Veis_0353 or lagg:B0E33_10030

Synthesis and degradation of ketone bodies
1. Hydroxymethylglutaryl Coa Synthase, Mitochondrial (rxn30395_c), EC 2.3.3.10, 4.1.3.5
   Acetoacetyl-CoA + H2O + Acetyl-CoA => CoA + H+ + HMG-CoA  (cytosol)
   Genes: gvh:HMPREF9231_0430

pyruvate fermentation to acetate and lactate I
1. Pyruvate Dehydrogenase (rxn30418_c), EC 1.2.1.-, 1.2.1.M10, 1.2.4.1
   NAD + CoA + Pyruvate <=> NADH + CO2 + Acetyl-CoA  (cytosol)
   Genes: oih:OB1415

superpathway of cytosolic glycolysis (plants), pyruvate dehydrogenase and TCA cycle
1. 2-Oxoglutarate dehydrogenase complex (rxn17745_c), EC 1.2.1.M9, 1.2.4.2, 1.8.1.4
   NAD + CoA + 2-Oxoglutarate <=> Succinyl-CoA + NADH + CO2  (cytosol)
   Genes: oih:OB1415

S-methyl-5'-thioadenosine degradation III
1. S-Methyl-5'-Thioadenosine Amidohydrolase (rxn16503_c), EC 3.5.4.31
   H2O + H+ + 5-Methylthioadenosine <=> 5'-Deoxy-5'-methylthioinosine + NH3  (cytosol)
   Genes: tgg:A3K92_09005

enterobacterial common antigen biosynthesis
1. Udp-N-Acetyl-D-Glucosamine:Undecaprenyl-Phosphate N-Acetyl-D-Glucosamine Phosphotransferase (rxn08040_c), EC 2.7.8.33
   UDP-N-acetylglucosamine + Undecaprenylphosphate <=> Undecaprenyl diphospho N-acetyl-glucosamine + UMP  (cytosol)
   Genes: gvg:HMPREF0421_20944

Biosynthesis of ansamycins
1. 1-deoxy-1-imino-D-erythrose 4-phosphate synthase (rxn38499_c), EC 2.2.1.1
   Aminofructose 6-phosphate + ribose-5-phosphate <=> Iminoerythrose 4-phosphate + Sedoheptulose7-phosphate  (cytosol)
   Genes: apv:Apar_0129 or gva:HMPREF0424_0902

Styrene degradation
1. Acrylamidase (rxn38278_c), EC 3.5.1.4
   Acrylamide + H2O => Acrylate + NH3  (cytosol)
   Genes: vei:Veis_0353 or lagg:B0E33_10030

Biotin metabolism
1. Biotin:CoA ligase (AMP-forming) (rxn00792_c), EC 6.2.1.11, 6.3.4.10, 6.3.4.11
   BIOT + ATP => Biotinyl-5-AMP + PPi  (cytosol)
   Genes: dga:DEGR_01000 or gvh:HMPREF9231_1192
2. Biotinyl-5'-AMP:apo-[carboxylase] ligase (AMP-forming) (rxn06864_c), EC 6.3.4.10, 6.3.4.11, 6.3.4.15
   Apo-[carboxylase] + Biotinyl-5-AMP <=> Holo-[carboxylase] + AMP + 2 H+  (cytosol)
   Genes: dga:DEGR_01000 or gvh:HMPREF9231_1192

Butirosin and neomycin biosynthesis
1. FMN reductase (rxn13939_c), EC 1.5.1.-, 1.5.1.29, 1.5.1.38
   NADPH + FMN + H+ <=> FMNH2 + NADP  (cytosol)
   Genes: gvg:HMPREF0421_20229

N-Glycan biosynthesis
1. GDPmannose:dolichyl-phosphate O-beta-D-mannosyltransferase (rxn05918_c), EC 2.4.1.83
   GDP-mannose + Dolichyl phosphate + H+ <=> Dolichyl phosphate D-mannose + GDP  (cytosol)
   Genes: clg:Calag_0379 or nph:NP_4658A

molybdenum cofactor biosynthesis
1. Adenylyl-Molybdopterin:Molybdate Molybdate Transferase (Amp-Forming) (rxn16583_c), EC 2.10.1.1
   Molybdate + 5'-O-{[({[(5aR,8R,9aR)-2-amino-4-oxo-6-sulfanyl-7-sulfido-3,5,5a,8,9a,10-hexahydro-4H-pyrano[3,2-g]pteridin-8-yl]methoxy}phosphinato)oxy]phosphinato}adenosine + H+ <=> Mo-molybdopterin + H2O + AMP  (cytosol)
   Genes: aai:AARI_04680 or iva:Isova_2221

Sulfur metabolism
1. alkanesulfonate, reduced-FMN:oxygen oxidoreductase (rxn07204_c), EC 1.14.14.5
   Alkanesulfonate + O2 + FMNH2 <=> Sulfite + H2O + FMN + RCHO  (cytosol)
   Genes: pam:PANA_1376

Inositol phosphate metabolism
1. 1D-myo-Inositol 1-phosphate phosphohydrolase (rxn30897_c), EC 3.1.3.25
   Inositol 1-phosphate + H2O => L-Inositol + Phosphate  (cytosol)
   Genes: gvg:HMPREF0421_20796
2. 1D-myo-Inositol 4-phosphate phosphohydrolase (rxn28169_c), EC 3.1.3.25
   Inositol 4-phosphate + H2O => Phosphate + L-Inositol  (cytosol)
   Genes: gvg:HMPREF0421_20796

superpathway of seleno-compound metabolism
1. O3-Acetyl-L-serine acetate-lyase (adding hydrogen sulfide) (rxn35480_c), EC 2.5.1.47
   O-Acetyl-L-serine + Selenide <=> Selenocysteine + Acetate  (cytosol)
   Genes: pfla:Pflav_073950 or gvg:HMPREF0421_21031

Glycosphingolipid biosynthesis - ganglio series
1. N-Acetyl-D-galactosaminyl-(N-acetylneuraminyl)-D-galactosyl-D- glucosylceramide N-acetylhexosaminohydrolase (rxn15478_c), EC 3.2.1.52
   GM2 + H2O <=> N-Acetyl-beta-D-galactosamine + GM3  (cytosol)
   Genes: gdj:Gdia_1396

cyanate degradation
1. Carbonic acid hydro-lyase (rxn37640_c), EC 4.2.1.1
   H+ + H2CO3 <=> H2O + CO2  (cytosol)
   Genes: gvh:HMPREF9231_0030

Limonene and pinene degradation
1. 4-isopropenyl-7-methyloxepan-2-one lactonohydrolase (rxn14136_c), EC 3.1.1.83
   (4S,7R)-4-Isopropenyl-7-methyl-2-oxo-oxepanone + H2O => (3S)-6-Hydroxy-3-isopropenyl-heptanoate + H+  (cytosol)
   Genes: lmoi:VV02_08280

Caprolactam degradation
1. epsilon-Caprolactone lactonohydrolase (rxn02663_c), EC 3.1.1.-, 3.1.1.17
   2-Oxepanone + H2O => 6-Hydroxyhexanoate + H+  (cytosol)
   Genes: lmoi:VV02_08280

Steroid hormone biosynthesis
1. Estrone 3-sulfate sulfohydrolase (rxn02798_c), EC 3.1.6.1, 3.1.6.2
   Estrone 3-sulfate + H2O => Estrone + Sulfate + H+  (cytosol)
   Genes: vir:X953_15095

base-degraded thiamine salvage
1. 4-amino-5-aminomethyl-2-methylpyrimidine aminohydrolase (rxn16839_c), EC 3.5.99.2
   NH3 + Toxopyrimidine => (4-amino-2-methylpyrimidin-5-yl)methanaminium + H2O + H+  (cytosol)
   Genes: gvh:HMPREF9231_0569

Fatty acid elongation
1. Acetyl-Coa C-Acyltransferase, Putative / 3-Ketoacyl-Coa Thiolase, Putative (rxn19980_c), EC 2.3.1.16, 2.3.1.9
   Acetyl-CoA + Butyryl-CoA <=> 3-Oxohexanoyl-CoA + CoA  (cytosol)
   Genes: gvh:HMPREF9231_0432

Histidine metabolism
1. 5-Amino-2-oxopentanoate:2-oxoglutarate aminotransferase (rxn38148_c), EC 2.6.1.9
   imidazole acetol-phosphate + L-Glutamate <=> L-histidinol-phosphate + 2-Oxoglutarate  (cytosol)
   Genes: gvg:HMPREF0421_21299

Cyanoamino acid metabolism
1. (R)-Prunasin beta-D-glucohydrolase (rxn15343_c), EC 3.2.1.118
   H2O + (R)-Prunasin <=> Mandelonitrile + ALPHA-D-GLUCOSE  (cytosol)
   Genes: now:GBF35_11770
2. amygdalin beta-glucosidase (rxn15387_c), EC 3.2.1.117
   (R)-Prunasin + ALPHA-D-GLUCOSE <=> (R)-Amygdalin + H2O  (cytosol)
   Genes: now:GBF35_11770

Phenylpropanoid biosynthesis
1. Beta-D-Glucosyl-2-Coumarinate Glucohydrolase (rxn33569_c), EC 3.2.1.21
   beta-D-Glucosyl-2-coumarinate + H2O <=> 2-Coumarinate + beta-D-Glucose  (cytosol)
   Genes: now:GBF35_11770

Retinol metabolism
1. Retinol Dehydrogenase (rxn32074_c), EC 1.1.1.1, 1.1.1.105
   Retinol + NAD <=> Retinal + NADH + H+  (cytosol)
   Genes: gvg:HMPREF0421_20841

Ascorbate and aldarate metabolism
1. rxn07486 (rxn07486_c), EC 2.7.1.69
   L-Ascorbate + Protein N-pros-phosphohistidine <=> L-Ascorbate 6-phosphate + Protein histidine  (cytosol)
   Genes: gvh:HMPREF9231_0676

Chlorocyclohexane and chlorobenzene degradation
1. Chloroacetic acid halidohydrolase (rxn03599_c), EC 3.8.1.2, 3.8.1.3
   Chloroacetic acid + H2O <=> H+ + Cl- + Glycolate  (cytosol)
   Genes: gvg:HMPREF0421_20683

fructoselysine and psicoselysine degradation
1. rxn11510 (rxn11510_c), EC 2.7.1.-, 2.7.1.218
   ATP + fructoselysine <=> Fructoselysine 6-phosphate + ADP + H+  (cytosol)
2. R08125 (rxn15723_c), EC 3.5.-.-
   Fructoselysine 6-phosphate + H2O <=> L-Lysine + beta-D-Glucose 6-phosphate  (cytosol)

cellulose degradation I (cellulosome)
1. rxn46555_c
   Cellotetraose + 3 H2O <=> 4 D-Glucose  (cytosol)

hypotaurine degradation
1. rxn42436_c, EC 2.6.1.77
   Hypotaurine + Pyruvate <=> 2-sulfinoacetaldehyde + L-Alanine  (cytosol)
2. rxn44232_c
   2-sulfinoacetaldehyde + H2O <=> Acetaldehyde + Sulfite  (cytosol)

phosphopantothenate biosynthesis III (archaebacteria)
1. rxn46480_c, EC 2.1.2.11
   H2O + 3-Methyl-2-oxobutanoate + 5,10-Methylenetetrahydromethanopterin <=> 2-Dehydropantoate + H4MPT  (cytosol)

pyoverdine I biosynthesis
1. RXN-11126 (rxn21417_c)
   2 N5-formyl-N5-hydroxy-L-ornithine + L-2,4-Diaminobutyrate + L-Glutamate + L-Lysine + L-Arginine + 2 L-Serine + L-Tyrosine + 2 L-Threonine <=> ferribactin + 12 H2O  (cytosol)
2. rxn42091_c
   11 ATP + L-Glutamate + L-Lysine + L-Arginine + 2 L-Serine + L-Tyrosine + 2 L-Threonine + L-2,4-Diaminobutyrate + 2 N5-formyl-N5-hydroxy-L-ornithine <=> H2O + 11 PPi + 11 AMP + 22 H+ + ferribactin  (cytosol)

superpathway of phospholipid biosynthesis I (bacteria)
1. Acyl-Coa:Sn-Glycerol-3-Phosphate 1-O-Acyltransferase (rxn10204_c), EC 2.3.1.15
   strcoa + Glycerol-3-phosphate <=> 1-octadecanoyl-sn-glycerol 3-phosphate + CoA  (cytosol)

poly(ribitol phosphate) wall teichoic acid biosynthesis I (B. subtilis)
1. Udp-N-Acetyl-D-Mannosamine:N-Acetyl-Beta-D-Glucosaminyldiphosphoundecaprenol Beta-1,4-N-Acetylmannosaminyltransferase (rxn03852_c), EC 2.4.1.187
   UDP-N-acetyl-D-mannosamine + Undecaprenyl diphospho N-acetyl-glucosamine <=> N-Acetyl-beta-D-mannosaminyl-1,4-N-acetyl-D- glucosaminyldiphosphoundecaprenol + UDP  (cytosol)

superpathway of ergosterol biosynthesis I
1. squalene synthase (rxn23431_c), EC 2.5.1.21
   NADH-P-OR-NOP + 2 Farnesyldiphosphate <=> NAD(P)+ + 2 PPi + H+ + Supraene  (cytosol)

acrylate degradation
1. 3-oxopropanoate:NAD(P)+ oxidoreductase (decarboxylating, CoA-acetylating) (rxn25951_c), EC 1.2.1.18
   3-Oxopropanoate + CoA + NAD(P)+ <=> CO2 + Acetyl-CoA + NADH-P-OR-NOP  (cytosol)

beta-Alanine metabolism
1. L-Alanine:3-Oxopropanoate Aminotransferase (rxn17652_c), EC 2.6.1.18
   L-Alanine + 3-Oxopropanoate <=> Pyruvate + beta-Alanine  (cytosol)

sphingolipid recycling and degradation (yeast)
1. DHS-1-P phosphatase (rxn19467_c), EC 3.1.3.-
   H2O + Sphinganine 1-phosphate => DIHYDRO-SPHINGOSINE + Phosphate  (cytosol)

Carotenoid biosynthesis
1. 4,4'-Diapophytoene:Fad Oxidoreductase (rxn39847_c), EC 1.3.8.o
   4,4'-Diaponeurosporene + 3 FADH2 => Dehydrosqualene + 3 FAD  (cytosol)
2. 4,4'-Diapophytoene:Fad Oxidoreductase (rxn07468_c), EC 1.3.8.2
   Dehydrosqualene => 4,4'-Diaponeurosporene + 6 H+  (cytosol)

L-proline biosynthesis II (from arginine)
1. L-Citrulline N5-carbamoyldihydrolase (rxn00465_c), EC 3.5.1.20
   H2O + 2 H+ + Citrulline <=> CO2 + NH3 + Ornithine  (cytosol)

nitrogen fixation I (ferredoxin)
1. NITROGENASE-RXN (rxn20289_c), EC 1.18.6.1
   16 H2O + 16 ATP + N2 + 8 Reduced-ferredoxins <=> 16 ADP + 16 Phosphate + 2 NH3 + 6 H+ + H2 + 8 Oxidized-ferredoxins  (cytosol)

archaetidylserine and archaetidylethanolamine biosynthesis
1. rxn46348_c, EC 1.3.1.101
   (2S)-2,3-bis{[(3R,7R,11R)-3,7,11,15-tetramethylhexadecyl]oxy}propyl phosphate + 8 NAD(P)+ <=> 2,3-Bis-O-(geranylgeranyl)glycerol 1-phosphate + 8 H+ + 8 NADH-P-OR-NOP  (cytosol)
2. rxn45744_c
   16 Oxidized-ferredoxins + (2S)-2,3-bis{[(3R,7R,11R)-3,7,11,15-tetramethylhexadecyl]oxy}propyl phosphate <=> 16 H+ + 2,3-Bis-O-(geranylgeranyl)glycerol 1-phosphate + 16 Reduced-ferredoxins  (cytosol)

iron reduction and absorption
1. RXN-9458.ce (rxn25583_c)
   2 Fe2+ [extracellular] <=> 2 Fe2+ [cytosol]

hydrogen production I
1. bifurcating [FeFe] hydrogenase (rxn22535_c), EC 1.12.1.4
   NAD + 2 H2 + 2 Oxidized-ferredoxins <=> NADH + 3 H+ + 2 Reduced-ferredoxins  (cytosol)